The Consensus Genome-Scale Metabolic Model of Yeast (uditakankananonononono/weird-11-ai-evolved-biofactories): Transport [p, m]
Organism: Saccharomyces cerevisiae S288C
5 reactions.

1. propionyl-CoA transport, mitochondrial
   propionyl-CoA [peroxisome] ⇌ propionyl-CoA [mitochondrion]
   Note: added for FA ester pathways (PR #190)

2. butyryl-CoA transport, mitochondrial
   butanoyl-CoA [peroxisome] ⇌ butanoyl-CoA [mitochondrion]
   Note: added for FA ester pathways (PR #190)

3. hexanoyl-CoA transport, mitochondrial
   hexanoyl-CoA [peroxisome] ⇌ hexanoyl-CoA [mitochondrion]
   Note: added for FA ester pathways (PR #190)

4. octanoyl-CoA transport, mitochondrial
   octanoyl-CoA [peroxisome] ⇌ octanoyl-CoA [mitochondrion]
   Note: added for FA ester pathways (PR #190)

5. decanoyl-CoA transport, mitochondrial
   decanoyl-CoA [peroxisome] ⇌ decanoyl-CoA [mitochondrion]
   Note: added for FA ester pathways (PR #190)